One subsystem of AGORA2 Escherichia coli KTE171, a genome-scale metabolic model of Escherichia coli KTE171, version 2.01: 4 reactions and 5 genes.

- 4-hydroxybenzoate + H+ <-> CO2 + Phenol in the cytosol. 4 hydroxybenzoate carboxy lyase phenol forming, encoded by A31Q_RS21145.
- 4-nitrophenyl phosphate(2-) + H2O -> H+ + phosphate + 4-Hydroxynitrobenzene, p-Nitrophenol in the cytosol. 4-Nitrophenyl phosphate phosphohydrolase (EC 3.1.3.1, 3.1.3.2, 3.1.3.41), encoded by WP_000814403.1 or A31Q_RS18160.
- anthranilate + ATP <-> N-Adenylylanthranilate + Diphosphate in the cytosol. ATP:anthranilate N-adenylyltransferase, encoded by A31Q_RS19355.
- Benzamide + H2O -> benzoate + Ammonium in the cytosol. Acylamide aminohydrolase (EC 3.5.1.4), encoded by A31Q_RS19045.

Genes: A31Q_RS21145, WP_000814403.1, A31Q_RS18160, A31Q_RS19355, A31Q_RS19045

Subsystem: Aminobenzoate degradation